A KEGG organism pathway
Organism: Neisseria meningitidis alpha710 (serogroup B) (Prokaryotes > Bacteria > Betaproteobacteria > Neisseria)
Projected from a reference pathway through KEGG orthologs, so not all of it need apply to this organism.

Reaction sequence 1
Step 1: Acetyl-CoA <=> Acetyl phosphate. Acetyl-CoA + Orthophosphate <=> CoA + Acetyl phosphate (R00230, EC 2.3.1.8). Catalysed by phosphate acetyltransferase: hisH (NMBB_0706).
Step 2: Acetyl phosphate <=> Acetate. ATP + Acetate <=> ADP + Acetyl phosphate (R00315, EC 2.7.2.1). Catalysed by acetate kinase: NMBB_0479, NMBB_1746.

Reaction sequence 2 (genes listed for only part of it)
Step 1: Acetyl-CoA => Pyruvate. Reaction R01196 or R10866. No gene is listed for this step.
Step 2: Pyruvate => Phosphoenolpyruvate. ATP + Pyruvate + H2O <=> AMP + Phosphoenolpyruvate + Orthophosphate (R00199, EC 2.7.9.2). Catalysed by pyruvate, water dikinase: NMBB_0688.
Step 3: Phosphoenolpyruvate => Oxaloacetate. Orthophosphate + Oxaloacetate <=> H2O + Phosphoenolpyruvate + CO2 (R00345, EC 4.1.1.31). Catalysed by phosphoenolpyruvate carboxylase: NMBB_2367.
Step 4: Oxaloacetate => (S)-Malate. Reaction R00342. No gene is listed for this step.
Step 5: (S)-Malate <=> Fumarate. (S)-Malate <=> Fumarate + H2O (R01082, EC 4.2.1.2). Catalysed by fumarate hydratase, class I: NMBB_1844; fumarate hydratase, class II: NMBB_1096.
Step 6: Fumarate <=> Succinate. Quinone + Succinate <=> Hydroquinone + Fumarate (R02164, EC 1.3.5.1). Catalysed by succinate dehydrogenase flavoprotein subunit: NMBB_1679; succinate dehydrogenase iron-sulfur subunit: NMBB_1678; succinate dehydrogenase cytochrome b subunit: NMBB_1681; succinate dehydrogenase membrane anchor subunit: NMBB_1680.
Step 7: Succinate => Succinyl-CoA. ATP + Succinate + CoA <=> ADP + Orthophosphate + Succinyl-CoA (R00405, EC 6.2.1.5). Catalysed by succinyl-CoA synthetase alpha subunit: NMBB_1670; succinyl-CoA synthetase beta subunit: NMBB_1671.
Step 8: Succinyl-CoA => 2-Oxoglutarate. Reaction R01197. No gene is listed for this step.
Step 9: 2-Oxoglutarate => Isocitrate. Isocitrate + NADP+ <=> 2-Oxoglutarate + CO2 + NADPH + H+ (R00267, EC 1.1.1.42). Catalysed by isocitrate dehydrogenase: NMBB_1032.
Step 10: Isocitrate => cis-Aconitate. Isocitrate <=> cis-Aconitate + H2O (R01900, EC 4.2.1.3). Catalysed by aconitate hydratase 2 / 2-methylisocitrate dehydratase: NMBB_1801.
Step 11: cis-Aconitate => Citrate. Citrate <=> cis-Aconitate + H2O (R01325, EC 4.2.1.3). Catalysed by aconitate hydratase 2 / 2-methylisocitrate dehydratase: NMBB_1801.
Step 12: Citrate => (3S)-Citryl-CoA. Reaction R01322. No gene is listed for this step.
Step 13: (3S)-Citryl-CoA => Oxaloacetate + Acetyl-CoA. Reaction R00354. No gene is listed for this step.

Further reactions
* Acetyl-CoA => Malonyl-CoA. ATP + Acetyl-CoA + HCO3- <=> ADP + Orthophosphate + Malonyl-CoA (R00742, EC 6.4.1.2). Catalysed by acetyl-CoA carboxylase, biotin carboxylase subunit: NMBB_2123; acetyl-CoA carboxylase carboxyl transferase subunit alpha: NMBB_1266; acetyl-CoA carboxylase carboxyl transferase subunit beta: NMBB_0759; acetyl-CoA carboxylase biotin carboxyl carrier protein: NMBB_2122.
* Formate + Tetrahydrofolate => 10-Formyltetrahydrofolate. Tetrahydrofolate + Formate + ATP <=> ADP + Orthophosphate + 10-Formyltetrahydrofolate (R00943, EC 6.3.4.3). Catalysed by formate--tetrahydrofolate ligase: NMBB_2102.
* 10-Formyltetrahydrofolate => 5,10-Methenyltetrahydrofolate. 5,10-Methenyltetrahydrofolate + H2O <=> 10-Formyltetrahydrofolate + H+ (R01655, EC 3.5.4.9). Catalysed by methylenetetrahydrofolate dehydrogenase (NADP+) / methenyltetrahydrofolate cyclohydrolase: NMBB_2390.
* 5,10-Methenyltetrahydrofolate => 5,10-Methylenetetrahydrofolate. 5,10-Methylenetetrahydrofolate + NADP+ <=> 5,10-Methenyltetrahydrofolate + NADPH (R01220, EC 1.5.1.5). Catalysed by methylenetetrahydrofolate dehydrogenase (NADP+) / methenyltetrahydrofolate cyclohydrolase: NMBB_2390.
* 5,10-Methylenetetrahydrofolate => 5-Methyltetrahydrofolate. 5-Methyltetrahydrofolate + NAD+ <=> 5,10-Methylenetetrahydrofolate + NADH + H+ (R07168, EC 1.5.1.54). Catalysed by methylenetetrahydrofolate reductase (NADH): NMBB_1687.

Name of this pathway: Carbon fixation pathways in prokaryotes - Neisseria meningitidis alpha710 (serogroup B)
KEGG pathway nmp00720
Class: Metabolism > Energy metabolism

Modules complete in this genome
* Phosphate acetyltransferase-acetate kinase pathway, acetyl-CoA => acetate (M00579)
